# Metabolic pathways - Bartonella elizabethae (part 4 of 4)
KEGG pathway bez01100
Organism: Bartonella elizabethae (Prokaryotes > Bacteria > Alphaproteobacteria > Bartonella)
The steps and any description are KEGG's general ones. This genome's genes are matched to them by orthology.

Further reactions
- Itaconate <=> Itaconyl-CoA. ATP + Itaconate + CoA <=> ADP + Orthophosphate + Itaconyl-CoA (R02404, EC 6.2.1.5). Catalysed by succinyl-CoA synthetase alpha subunit: sucD; succinyl-CoA synthetase beta subunit: sucC.
- GTP <=> GMP. GTP + H2O <=> GMP + Diphosphate (R00426, EC 3.6.1.9). Catalysed by nucleoside triphosphate diphosphatase: mazG.
- GTP <=> Guanosine 3'-diphosphate 5'-triphosphate. ATP + GTP <=> AMP + Guanosine 3'-diphosphate 5'-triphosphate (R00429, EC 2.7.6.5). Catalysed by GTP diphosphokinase / guanosine-3',5'-bis(diphosphate) 3'-diphosphatase: rsh (NCTC12898_00440).
- Guanosine 3'-diphosphate 5'-triphosphate <=> Guanosine 3',5'-bis(diphosphate). Guanosine 3'-diphosphate 5'-triphosphate + H2O <=> Guanosine 3',5'-bis(diphosphate) + Orthophosphate (R03409, EC 3.6.1.11, 3.6.1.40). Catalysed by exopolyphosphatase / guanosine-5'-triphosphate,3'-diphosphate pyrophosphatase: gppA_1 (NCTC12898_00044), gppA_2 (NCTC12898_00600).
- Guanosine 3',5'-bis(diphosphate) <=> GDP. Guanosine 3',5'-bis(diphosphate) + H2O <=> GDP + Diphosphate (R00336, EC 3.1.7.2). Catalysed by GTP diphosphokinase / guanosine-3',5'-bis(diphosphate) 3'-diphosphatase: rsh.
- GDP <=> GTP. GTP + Pyruvate <=> GDP + Phosphoenolpyruvate (R00430, EC 2.7.1.40). Catalysed by pyruvate kinase: pyk.
- dGTP <=> dGMP. dGTP + H2O <=> dGMP + Diphosphate (R01855, EC 3.6.1.-). Catalysed by XTP/dITP diphosphohydrolase: NCTC12898_01671.
- dGTP <=> Deoxyguanosine. dGTP + H2O <=> Deoxyguanosine + Triphosphate (R01856, EC 3.1.5.1). Catalysed by dGTPase: dgt (NCTC12898_00589).
- Deoxyguanosine <=> dGMP. dGMP + H2O <=> Deoxyguanosine + Orthophosphate (R01968, EC 3.1.3.89). Catalysed by 5'-nucleotidase: NCTC12898_00450.
- Dihydrofolate <=> Folate. Dihydrofolate + NAD+ <=> Folate + NADH + H+ (R02235, EC 1.5.1.3). Catalysed by dihydrofolate reductase: dhfrIII.
- Folate <=> Tetrahydrofolate. Tetrahydrofolate + 2 NAD+ <=> Folate + 2 NADH + 2 H+ (R00937, EC 1.5.1.3). Catalysed by dihydrofolate reductase: dhfrIII.
- Folinic acid <=> 5,10-Methenyltetrahydrofolate. ATP + Folinic acid + H+ <=> ADP + Orthophosphate + 5,10-Methenyltetrahydrofolate (R02301, EC 6.3.3.2). Catalysed by 5-formyltetrahydrofolate cyclo-ligase: ygfA (NCTC12898_01300).
- Tetrahydrofolate <=> 10-Formyltetrahydrofolate. L-Methionyl-tRNA + 10-Formyltetrahydrofolate <=> Tetrahydrofolate + N-Formylmethionyl-tRNA (R03940, EC 2.1.2.9). Catalysed by methionyl-tRNA formyltransferase: fmt (NCTC12898_01690).
- Tetrahydrofolate <=> 5,10-Methenyltetrahydrofolate. 5'-Phosphoribosylglycinamide + 5,10-Methenyltetrahydrofolate + H2O <=> 5'-Phosphoribosyl-N-formylglycinamide + Tetrahydrofolate (R04326, EC 2.1.2.2). Catalysed by phosphoribosylglycinamide formyltransferase 1: purN.
- Folate <=> Tetrahydrofolate. Tetrahydrofolate + 2 NADP+ <=> Folate + 2 NADPH + 2 H+ (R00940, EC 1.5.1.3). Catalysed by dihydrofolate reductase: dhfrIII.
- Dihydrofolate <=> Folate. Dihydrofolate + NADP+ <=> Folate + NADPH + H+ (R02236, EC 1.5.1.3). Catalysed by dihydrofolate reductase: dhfrIII.
- Adenosine <=> Adenine. Adenosine + Orthophosphate <=> Adenine + alpha-D-Ribose 1-phosphate (R01561, EC 2.4.2.1). Catalysed by purine-nucleoside/S-methyl-5'-thioadenosine phosphorylase / adenosine deaminase: yfiH.
- ATP <=> AMP. ATP + H2O <=> AMP + Diphosphate (R00087, EC 3.6.1.9). Catalysed by nucleoside triphosphate diphosphatase: mazG.
- dATP <=> dADP. dATP + Pyruvate <=> dADP + Phosphoenolpyruvate (R01138, EC 2.7.1.40). Catalysed by pyruvate kinase: pyk.
- dADP <=> dAMP. ATP + dAMP <=> ADP + dADP (R01547, EC 2.7.4.3). Catalysed by adenylate kinase: adk.
- dAMP <=> Deoxyadenosine. dAMP + H2O <=> Deoxyadenosine + Orthophosphate (R02088, EC 3.1.3.89). Catalysed by 5'-nucleotidase: NCTC12898_00450.
- Cob(II)yrinate a,c diamide <=> Cob(I)yrinate a,c diamide. 2 Cob(II)yrinate a,c diamide + Reduced FMN <=> 2 Cob(I)yrinate a,c diamide + FMN + 2 H+ (R05218, EC 1.16.8.-). Catalysed by cob(II)yrinic acid a,c-diamide reductase: rutF (NCTC12898_00614).
- Dimethylallyl diphosphate <=> tRNA containing 6-isopentenyladenosine. Dimethylallyl diphosphate + tRNA adenine <=> Diphosphate + tRNA containing 6-isopentenyladenosine (R01122, EC 2.5.1.75). Catalysed by tRNA dimethylallyltransferase: miaA (NCTC12898_01001).
- D-Fructose 1-phosphate <=> Glycerone phosphate. D-Fructose 1-phosphate <=> Glycerone phosphate + D-Glyceraldehyde (R02568, EC 4.1.2.13). Catalysed by fructose-bisphosphate aldolase, class I: fda.
- D-Mannose <=> D-Mannose 6-phosphate. Protein N(pi)-phospho-L-histidine + D-Mannose <=> Protein histidine + D-Mannose 6-phosphate (R02630, EC 2.7.1.191). Catalysed by mannose PTS system EIIA component: manX (NCTC12898_01676).
- CTP <=> CMP. CTP + H2O <=> CMP + Diphosphate (R00515, EC 3.6.1.9, 3.6.1.-). Catalysed by nucleoside triphosphate diphosphatase: mazG; nucleoside triphosphate pyrophosphatase: yhdE (NCTC12898_01280), maf (NCTC12898_01622).
- CDP <=> CMP. ATP + CMP <=> ADP + CDP (R00512, EC 2.7.4.25). Catalysed by CMP/dCMP kinase: cmk (NCTC12898_01697).
- dCTP <=> dUTP. dCTP + H2O <=> dUTP + Ammonia (R02325, EC 3.5.4.13). Catalysed by dCTP deaminase: NCTC12898_00160.
- dUDP <=> dUMP. ATP + dUMP <=> ADP + dUDP (R02098, EC 2.7.4.9). Catalysed by dTMP kinase: tmk_2.
- L-Serine <=> Dehydroalanine. L-Serine <=> Dehydroalanine + H2O (R00590, EC 4.3.1.17). Catalysed by L-serine dehydratase: tdcG.
- L-Serine <=> 5,10-Methylenetetrahydromethanopterin. L-Serine + 5,6,7,8-Tetrahydromethanopterin <=> 5,10-Methylenetetrahydromethanopterin + Glycine + H2O (R09099, EC 2.1.2.1). Catalysed by glycine hydroxymethyltransferase: glyA2.
- Heme <=> Heme O. Heme + H2O + trans,trans-Farnesyl diphosphate <=> Heme O + Diphosphate (R07411, EC 2.5.1.141). Catalysed by heme o synthase: ctaB (NCTC12898_00292).
- Heme O <=> Heme A. Heme O + H2O + 2 Acceptor <=> Heme A + 2 Reduced acceptor (R07412, EC 1.17.99.9). Catalysed by heme a synthase: ctaA (NCTC12898_00644).
- Hydroxyproline <=> L-1-Pyrroline-3-hydroxy-5-carboxylate. Hydroxyproline + NAD+ <=> L-1-Pyrroline-3-hydroxy-5-carboxylate + NADH + H+ (R03291, EC 1.5.1.2). Catalysed by pyrroline-5-carboxylate reductase: proC.
- Hydroxyproline <=> L-1-Pyrroline-3-hydroxy-5-carboxylate. Hydroxyproline + NADP+ <=> L-1-Pyrroline-3-hydroxy-5-carboxylate + NADPH + H+ (R03293, EC 1.5.1.2). Catalysed by pyrroline-5-carboxylate reductase: proC.
- alpha-D-Ribose 1-phosphate <=> D-Ribose 5-phosphate (R01057, EC 5.4.2.2). Catalysed by phosphoglucomutase: pgm.
- UMP <=> UTP. UTP + H2O <=> UMP + Diphosphate (R00662, EC 3.6.1.9, 3.6.1.-). Catalysed by nucleoside triphosphate diphosphatase: mazG; nucleoside triphosphate pyrophosphatase: yhdE, maf.
- Thiamin diphosphate <=> Thiamin triphosphate. Thiamin diphosphate + ADP <=> Thiamin triphosphate + AMP (R11319, EC 2.7.4.3). Catalysed by adenylate kinase: adk.
- Inositol 1-phosphate <=> myo-Inositol. Inositol 1-phosphate + H2O <=> myo-Inositol + Orthophosphate (R01185, EC 3.1.3.25). Catalysed by myo-inositol-1(or 4)-monophosphatase: hisN, suhB.
- 2-Polyprenyl-6-methoxyphenol <=> 2-Polyprenyl-6-methoxy-1,4-benzoquinone. 2-Polyprenyl-6-methoxyphenol + Oxygen <=> 2-Polyprenyl-6-methoxy-1,4-benzoquinone + H2O (R08773, EC 1.14.13.-). Catalysed by 2-octaprenyl-6-methoxyphenol hydroxylase: ubiF, ubiH.
- 2-Polyprenyl-6-methoxy-1,4-benzoquinone <=> 2-Polyprenyl-3-methyl-6-methoxy-1,4-benzoquinone. 2-Polyprenyl-6-methoxy-1,4-benzoquinone + S-Adenosyl-L-methionine <=> 2-Polyprenyl-3-methyl-6-methoxy-1,4-benzoquinone + S-Adenosyl-L-homocysteine (R08774). Catalysed by demethylmenaquinone methyltransferase / 2-methoxy-6-polyprenyl-1,4-benzoquinol methylase: ubiE.
- Links Ubiquinol and Ubiquinone. 2 Ubiquinol + Oxygen + 8 H+ <=> 2 Ubiquinone + 2 H2O + 8 H+ (R11335, EC 7.1.1.3). Catalysed by cytochrome o ubiquinol oxidase subunit II: cyoA (NCTC12898_00005); cytochrome o ubiquinol oxidase subunit I: cyoB (NCTC12898_00006).
- Carboxynorspermidine <=> Norspermidine. Carboxynorspermidine <=> Norspermidine + CO2 (R09082, EC 4.1.1.96). Catalysed by carboxynorspermidine decarboxylase: NCTC12898_01599.
- meso-2,6-Diaminoheptanedioate <=> UDP-N-acetylmuramoyl-L-alanyl-gamma-D-glutamyl-meso-2,6-diaminopimelate. ATP + UDP-N-acetylmuramoyl-L-alanyl-D-glutamate + meso-2,6-Diaminoheptanedioate <=> ADP + Orthophosphate + UDP-N-acetylmuramoyl-L-alanyl-gamma-D-glutamyl-meso-2,6-diaminopimelate (R02788, EC 6.3.2.13). Catalysed by UDP-N-acetylmuramoyl-L-alanyl-D-glutamate--2,6-diaminopimelate ligase: murE (NCTC12898_01035).
- UDP-N-acetylmuramoyl-L-alanyl-gamma-D-glutamyl-meso-2,6-diaminopimelate <=> UDP-N-acetylmuramoyl-L-alanyl-D-glutamyl-6-carboxy-L-lysyl-D-alanyl-D-alanine. ATP + UDP-N-acetylmuramoyl-L-alanyl-gamma-D-glutamyl-meso-2,6-diaminopimelate + D-Alanyl-D-alanine <=> ADP + Orthophosphate + UDP-N-acetylmuramoyl-L-alanyl-D-glutamyl-6-carboxy-L-lysyl-D-alanyl-D-alanine (R04617, EC 6.3.2.10). Catalysed by UDP-N-acetylmuramoyl-tripeptide--D-alanyl-D-alanine ligase: murF (NCTC12898_01034).
- UDP-N-acetylmuramoyl-L-alanyl-D-glutamyl-6-carboxy-L-lysyl-D-alanyl-D-alanine <=> Undecaprenyl-diphospho-N-acetylmuramoyl-L-alanyl-D-glutamyl-meso-2,6-diaminopimeloyl-D-alanyl-D-alanine. UDP-N-acetylmuramoyl-L-alanyl-D-glutamyl-6-carboxy-L-lysyl-D-alanyl-D-alanine + di-trans,poly-cis-Undecaprenyl phosphate <=> UMP + Undecaprenyl-diphospho-N-acetylmuramoyl-L-alanyl-D-glutamyl-meso-2,6-diaminopimeloyl-D-alanyl-D-alanine (R05630, EC 2.7.8.13). Catalysed by phospho-N-acetylmuramoyl-pentapeptide-transferase: mraY (NCTC12898_01033).
- Undecaprenyl-diphospho-N-acetylmuramoyl-L-alanyl-D-glutamyl-meso-2,6-diaminopimeloyl-D-alanyl-D-alanine <=> Undecaprenyl-diphospho-N-acetylmuramoyl-(N-acetylglucosamine)-L-alanyl-D-glutamyl-meso-2,6-diaminopimeloyl-D-alanyl-D-alanine. Undecaprenyl-diphospho-N-acetylmuramoyl-L-alanyl-D-glutamyl-meso-2,6-diaminopimeloyl-D-alanyl-D-alanine + UDP-N-acetyl-alpha-D-glucosamine <=> Undecaprenyl-diphospho-N-acetylmuramoyl-(N-acetylglucosamine)-L-alanyl-D-glutamyl-meso-2,6-diaminopimeloyl-D-alanyl-D-alanine + UDP (R05032, EC 2.4.1.227). Catalysed by UDP-N-acetylglucosamine--N-acetylmuramyl-(pentapeptide) pyrophosphoryl-undecaprenol N-acetylglucosamine transferase: murG (NCTC12898_01030).
- UDP-glucose <=> D-Glucose 1-phosphate. UDP-glucose + H2O <=> UMP + D-Glucose 1-phosphate (R00287, EC 3.6.1.9). Catalysed by nucleoside triphosphate diphosphatase: mazG.
- D-Glucuronolactone <=> D-Glucarate. D-Glucuronolactone + NAD+ + 2 H2O <=> D-Glucarate + NADH + H+ (R02957, EC 1.2.1.3). Catalysed by aldehyde dehydrogenase (NAD+): NCTC12898_00222.
- Indole-3-acetaldehyde <=> Indole-3-acetate. Indole-3-acetaldehyde + NAD+ + H2O <=> Indole-3-acetate + NADH + H+ (R02678, EC 1.2.1.3). Catalysed by aldehyde dehydrogenase (NAD+): NCTC12898_00222.
- Nicotinate D-ribonucleotide <=> Nicotinate. Nicotinate D-ribonucleotide + Diphosphate + ADP + Orthophosphate <=> Nicotinate + 5-Phospho-alpha-D-ribose 1-diphosphate + ATP + H2O + H+ (R01724, EC 6.3.4.21). Catalysed by nicotinate phosphoribosyltransferase: pncB (NCTC12898_01700).
- Nicotinate <=> Nicotinamide. Nicotinamide + H2O <=> Nicotinate + Ammonia (R01268, EC 3.5.1.19). Catalysed by nicotinamidase/pyrazinamidase: NCTC12898_01047.
- Nicotinate D-ribonucleotide <=> Deamino-NAD+. Deamino-NAD+ + H2O <=> AMP + Nicotinate D-ribonucleotide (R03004, EC 3.6.1.9). Catalysed by nucleoside triphosphate diphosphatase: mazG.
- NAD+ <=> NADP+. ATP + NAD+ <=> ADP + NADP+ (R00104, EC 2.7.1.23). Catalysed by NAD+ kinase: ppnK (NCTC12898_00783).
- dGDP <=> dGTP. dGTP + Pyruvate <=> dGDP + Phosphoenolpyruvate (R01858, EC 2.7.1.40). Catalysed by pyruvate kinase: pyk.
- dGDP <=> dGMP. ATP + dGMP <=> ADP + dGDP (R02090, EC 2.7.4.8). Catalysed by guanylate kinase: gmk.
- dCDP <=> dCMP. ATP + dCMP <=> ADP + dCDP (R01665, EC 2.7.4.25). Catalysed by CMP/dCMP kinase: cmk.
- L-Alanine <=> D-Alanine (R00401, EC 5.1.1.1). Catalysed by alanine racemase: alr1 (NCTC12898_01150).
- Pyridoxal phosphate <=> Pyridoxamine phosphate. Pyridoxamine phosphate + H2O + Oxygen <=> Pyridoxal phosphate + Ammonia + Hydrogen peroxide (R00277, EC 1.4.3.5). Catalysed by pyridoxamine 5'-phosphate oxidase: pdxH.
- dTTP <=> dTMP. dTTP + H2O <=> dTMP + Diphosphate (R11323, EC 3.6.1.9, 3.6.1.-). Catalysed by nucleoside triphosphate diphosphatase: mazG; nucleoside triphosphate pyrophosphatase: yhdE, maf.
- Thymidine <=> dTMP. dTMP + H2O <=> Thymidine + Orthophosphate (R01569, EC 3.1.3.89). Catalysed by 5'-nucleotidase: NCTC12898_00450.
- Biotin <=> Biotinyl-5'-AMP. ATP + Biotin <=> Diphosphate + Biotinyl-5'-AMP (R01074, EC 6.3.4.15). Catalysed by BirA family transcriptional regulator, biotin operon repressor / biotin---[acetyl-CoA-carboxylase] ligase: birA (NCTC12898_00755).
- Biotinyl-5'-AMP <=> Holo-[carboxylase]. Biotinyl-5'-AMP + Apo-[carboxylase] <=> AMP + Holo-[carboxylase] (R05145, EC 6.3.4.15). Catalysed by BirA family transcriptional regulator, biotin operon repressor / biotin---[acetyl-CoA-carboxylase] ligase: birA.
- HCO3- <=> CO2. HCO3- + H+ <=> CO2 + H2O (R10092, EC 4.2.1.1). Catalysed by carbonic anhydrase: cynT (NCTC12898_01553).
- Tetrahydrobiopterin <=> 7,8-Dihydrobiopterin. Tetrahydrobiopterin + NADP+ <=> 7,8-Dihydrobiopterin + NADPH + H+ (R11765, EC 1.5.1.3). Catalysed by dihydrofolate reductase: dhfrIII.
- Propanoate <=> Propanoyl-CoA. ATP + Propanoate + CoA <=> AMP + Diphosphate + Propanoyl-CoA (R00925, EC 6.2.1.1). Catalysed by acetyl-CoA synthetase: acsA.
- myo-Inositol 4-phosphate <=> myo-Inositol. myo-Inositol 4-phosphate + H2O <=> myo-Inositol + Orthophosphate (R01186, EC 3.1.3.25). Catalysed by myo-inositol-1(or 4)-monophosphatase: hisN, suhB.
- 4-Aminobutyraldehyde <=> 4-Aminobutanoate. 4-Aminobutyraldehyde + NADP+ + H2O <=> 4-Aminobutanoate + NADPH + H+ (R01986, EC 1.2.1.3). Catalysed by aldehyde dehydrogenase (NAD+): NCTC12898_00222.
- 4-Aminobutyraldehyde <=> 4-Aminobutanoate. 4-Aminobutyraldehyde + NAD+ + H2O <=> 4-Aminobutanoate + NADH + H+ (R02549, EC 1.2.1.3). Catalysed by aldehyde dehydrogenase (NAD+): NCTC12898_00222.
- Carboxyspermidine <=> Spermidine. Carboxyspermidine <=> Spermidine + CO2 (R09081, EC 4.1.1.96). Catalysed by carboxynorspermidine decarboxylase: NCTC12898_01599.
- Creatinine <=> Creatine. Creatinine + H2O <=> Creatine (R01884, EC 3.5.2.10). Catalysed by creatinine amidohydrolase: crnA (NCTC12898_01168).
- sn-Glycerol 3-phosphate <=> Glycerone phosphate. sn-Glycerol 3-phosphate + NAD+ <=> Glycerone phosphate + NADH + H+ (R00842, EC 1.1.1.94). Catalysed by glycerol-3-phosphate dehydrogenase (NAD(P)+): gpsA (NCTC12898_00009).
- sn-Glycerol 3-phosphate <=> Glycerone phosphate. sn-Glycerol 3-phosphate + NADP+ <=> Glycerone phosphate + NADPH + H+ (R00844, EC 1.1.1.94). Catalysed by glycerol-3-phosphate dehydrogenase (NAD(P)+): gpsA.
- sn-Glycerol 3-phosphate <=> Glycerone phosphate. sn-Glycerol 3-phosphate + FAD <=> Glycerone phosphate + FADH2 (R00848, EC 1.1.5.3). Catalysed by glycerol-3-phosphate dehydrogenase: glpD (NCTC12898_00675).
- sn-Glycerol 3-phosphate <=> 1-Acyl-sn-glycerol 3-phosphate. Acyl phosphate + sn-Glycerol 3-phosphate <=> 1-Acyl-sn-glycerol 3-phosphate + Orthophosphate (R12241, EC 2.3.1.275). Catalysed by acyl phosphate:glycerol-3-phosphate acyltransferase: plsY (NCTC12898_00690).
- CDP-diacylglycerol <=> Phosphatidylglycerophosphate. CDP-diacylglycerol + sn-Glycerol 3-phosphate <=> CMP + Phosphatidylglycerophosphate (R01801, EC 2.7.8.5). Catalysed by CDP-diacylglycerol---glycerol-3-phosphate 3-phosphatidyltransferase: pgsA (NCTC12898_00489).
- Cardiolipin <=> Phosphatidylglycerol. Phosphatidylglycerol + Phosphatidylethanolamine <=> Cardiolipin + Ethanolamine (R11062, EC 2.7.8.-). Catalysed by cardiolipin synthase C: cls (NCTC12898_00069).
- D-Glucose 6-phosphate <=> D-Fructose 6-phosphate (R00771, EC 5.3.1.9). Catalysed by glucose-6-phosphate isomerase: pgi.
- Cys-Gly <=> Glycine + L-Cysteine. Cys-Gly + H2O <=> L-Cysteine + Glycine (R00899, EC 3.4.11.1, 3.4.11.2). Catalysed by leucyl aminopeptidase: pepA (NCTC12898_00095); aminopeptidase N: pepN (NCTC12898_00420).
- Glutathione <=> R-S-Glutathione. RX + Glutathione <=> Halide + R-S-Glutathione (R03522, EC 2.5.1.18). Catalysed by glutathione S-transferase: NCTC12898_01113.
- R-S-Cysteinylglycine <=> S-Substituted L-cysteine. R-S-Cysteinylglycine + H2O <=> S-Substituted L-cysteine + Glycine (R04951, EC 3.4.11.1, 3.4.11.2). Catalysed by leucyl aminopeptidase: pepA; aminopeptidase N: pepN.
- Glutathione disulfide <=> Glutathione. 2 Glutathione + NADP+ <=> Glutathione disulfide + NADPH + H+ (R00115, EC 1.8.1.7). Catalysed by glutathione reductase (NADPH): gor (NCTC12898_00788).
- 4-Hydroxy-2-oxoglutarate <=> Glyoxylate. 4-Hydroxy-2-oxoglutarate <=> Pyruvate + Glyoxylate (R00470, EC 4.1.3.42). Catalysed by 2-dehydro-3-deoxyphosphogluconate aldolase / (4S)-4-hydroxy-2-oxoglutarate aldolase: eda.
- L-Asparagine <=> L-Aspartate. L-Asparagine + H2O <=> L-Aspartate + Ammonia (R00485, EC 3.5.1.1). Catalysed by L-asparaginase: ansB (NCTC12898_00097).
- ITP <=> IMP. ITP + H2O <=> IMP + Diphosphate (R00720, EC 3.6.1.66). Catalysed by XTP/dITP diphosphohydrolase: NCTC12898_01671; nucleoside triphosphate diphosphatase: mazG.
- ITP <=> IDP. ATP + IDP <=> ADP + ITP (R00722, EC 2.7.4.6). Catalysed by nucleoside-diphosphate kinase: ndk.
- Acyl-[acyl-carrier protein] <=> trans-2,3-Dehydroacyl-[acyl-carrier protein]. Acyl-[acyl-carrier protein] + NADP+ <=> trans-2,3-Dehydroacyl-[acyl-carrier protein] + NADPH + H+ (R01404, EC 1.3.1.10). Catalysed by enoyl-[acyl-carrier protein] reductase I: fabI_1, fabI_2.
- Deoxycytidine <=> dCMP. dCMP + H2O <=> Deoxycytidine + Orthophosphate (R01664, EC 3.1.3.89). Catalysed by 5'-nucleotidase: NCTC12898_00450.
- Pyridoxal <=> Pyridoxamine. Pyridoxamine + H2O + Oxygen <=> Pyridoxal + Ammonia + Hydrogen peroxide (R01710, EC 1.4.3.5). Catalysed by pyridoxamine 5'-phosphate oxidase: pdxH.
- Pyridoxal <=> Pyridoxine. Pyridoxine + Oxygen <=> Pyridoxal + Hydrogen peroxide (R01711, EC 1.4.3.5). Catalysed by pyridoxamine 5'-phosphate oxidase: pdxH.
- (R)-S-Lactoylglutathione <=> (R)-Lactate. (R)-S-Lactoylglutathione + H2O <=> Glutathione + (R)-Lactate (R01736, EC 3.1.2.6). Catalysed by hydroxyacylglutathione hydrolase: NCTC12898_00406, gloB (NCTC12898_01613).
- Imidazole-4-acetaldehyde <=> Imidazole-4-acetate. Imidazole-4-acetaldehyde + NAD+ + H2O <=> Imidazole-4-acetate + NADH + H+ (R04065, EC 1.2.1.3). Catalysed by aldehyde dehydrogenase (NAD+): NCTC12898_00222.
- Nicotinamide D-ribonucleotide <=> NAD+. NAD+ + H2O <=> AMP + Nicotinamide D-ribonucleotide (R00103, EC 3.6.1.9). Catalysed by nucleoside triphosphate diphosphatase: mazG.
- Nicotinamide D-ribonucleotide <=> NAD+. ATP + Nicotinamide D-ribonucleotide <=> Diphosphate + NAD+ (R00137, EC 2.7.7.18). Catalysed by nicotinate-nucleotide adenylyltransferase: nadD.
- Nicotinamide D-ribonucleotide <=> Nicotinate D-ribonucleotide. Nicotinamide D-ribonucleotide + H2O <=> Nicotinate D-ribonucleotide + Ammonia (R02322, EC 3.5.1.42). Catalysed by nicotinamide-nucleotide amidase: ygaD (NCTC12898_00517).
- Deoxyuridine <=> dUMP. dUMP + H2O <=> Deoxyuridine + Orthophosphate (R02102, EC 3.1.3.89). Catalysed by 5'-nucleotidase: NCTC12898_00450.
- beta-D-Fructose 6-phosphate <=> alpha-D-Glucose 6-phosphate. alpha-D-Glucose 6-phosphate <=> beta-D-Fructose 6-phosphate (R02740, EC 5.3.1.9). Catalysed by glucose-6-phosphate isomerase: pgi.
- 3-Oxoacyl-[acyl-carrier protein] <=> (3R)-3-Hydroxyacyl-[acyl-carrier protein]. (3R)-3-Hydroxyacyl-[acyl-carrier protein] + NADP+ <=> 3-Oxoacyl-[acyl-carrier protein] + NADPH + H+ (R02767, EC 1.1.1.100). Catalysed by 3-oxoacyl-[acyl-carrier protein] reductase: fabG.
- (3R)-3-Hydroxyacyl-[acyl-carrier protein] <=> trans-2,3-Dehydroacyl-[acyl-carrier protein]. (3R)-3-Hydroxyacyl-[acyl-carrier protein] <=> trans-2,3-Dehydroacyl-[acyl-carrier protein] + H2O (R10208, EC 4.2.1.59). Catalysed by 3-hydroxyacyl-[acyl-carrier protein] dehydratase / trans-2-decenoyl-[acyl-carrier protein] isomerase: fabA; 3-hydroxyacyl-[acyl-carrier-protein] dehydratase: fabZ.
- UDP-N-acetylmuramoyl-L-alanine <=> UDP-N-acetylmuramoyl-L-alanyl-D-glutamate. ATP + UDP-N-acetylmuramoyl-L-alanine + D-Glutamate <=> ADP + Orthophosphate + UDP-N-acetylmuramoyl-L-alanyl-D-glutamate (R02783, EC 6.3.2.9). Catalysed by UDP-N-acetylmuramoylalanine--D-glutamate ligase: murD (NCTC12898_01032).
- UDP-N-acetylmuramoyl-L-alanyl-gamma-D-glutamyl-L-lysine <=> UDPMurNAc(oyl-L-Ala-D-gamma-Glu-L-Lys-D-Ala-D-Ala). ATP + UDP-N-acetylmuramoyl-L-alanyl-gamma-D-glutamyl-L-lysine + D-Alanyl-D-alanine <=> ADP + Orthophosphate + UDPMurNAc(oyl-L-Ala-D-gamma-Glu-L-Lys-D-Ala-D-Ala) (R04573, EC 6.3.2.10). Catalysed by UDP-N-acetylmuramoyl-tripeptide--D-alanyl-D-alanine ligase: murF.
- UDPMurNAc(oyl-L-Ala-D-gamma-Glu-L-Lys-D-Ala-D-Ala) <=> MurAc(oyl-L-Ala-D-gamma-Glu-L-Lys-D-Ala-D-Ala)-diphospho-undecaprenol. UDPMurNAc(oyl-L-Ala-D-gamma-Glu-L-Lys-D-Ala-D-Ala) + di-trans,poly-cis-Undecaprenyl phosphate <=> UMP + MurAc(oyl-L-Ala-D-gamma-Glu-L-Lys-D-Ala-D-Ala)-diphospho-undecaprenol (R05629, EC 2.7.8.13). Catalysed by phospho-N-acetylmuramoyl-pentapeptide-transferase: mraY.
- MurAc(oyl-L-Ala-D-gamma-Glu-L-Lys-D-Ala-D-Ala)-diphospho-undecaprenol <=> Undecaprenyl-diphospho-N-acetylmuramoyl-(N-acetylglucosamine)-L-alanyl-gamma-D-glutamyl-L-lysyl-D-alanyl-D-alanine. MurAc(oyl-L-Ala-D-gamma-Glu-L-Lys-D-Ala-D-Ala)-diphospho-undecaprenol + UDP-N-acetyl-alpha-D-glucosamine <=> Undecaprenyl-diphospho-N-acetylmuramoyl-(N-acetylglucosamine)-L-alanyl-gamma-D-glutamyl-L-lysyl-D-alanyl-D-alanine + UDP (R05662, EC 2.4.1.227). Catalysed by UDP-N-acetylglucosamine--N-acetylmuramyl-(pentapeptide) pyrophosphoryl-undecaprenol N-acetylglucosamine transferase: murG.
- XTP <=> Xanthosine 5'-phosphate. XTP + H2O <=> Xanthosine 5'-phosphate + Diphosphate (R02720, EC 3.6.1.66). Catalysed by XTP/dITP diphosphohydrolase: NCTC12898_01671.
- Pantetheine <=> Pantetheine 4'-phosphate. ATP + Pantetheine <=> ADP + Pantetheine 4'-phosphate (R02971, EC 2.7.1.33). Catalysed by type I pantothenate kinase: coaA.
- UDP-N-acetylmuramoyl-L-alanine <=> UDP-N-acetylmuramate. ATP + UDP-N-acetylmuramate + L-Alanine <=> ADP + Orthophosphate + UDP-N-acetylmuramoyl-L-alanine (R03193, EC 6.3.2.8). Catalysed by UDP-N-acetylmuramate--alanine ligase: murC (NCTC12898_01029).
- 4-Trimethylammoniobutanal <=> 4-Trimethylammoniobutanoate. 4-Trimethylammoniobutanal + NAD+ + H2O <=> 4-Trimethylammoniobutanoate + NADH + H+ (R03283, EC 1.2.1.3). Catalysed by aldehyde dehydrogenase (NAD+): NCTC12898_00222.
- 2',3'-Cyclic AMP <=> 3'-AMP. 2',3'-Cyclic AMP + H2O <=> 3'-AMP (R03537, EC 3.1.4.16). Catalysed by 2',3'-cyclic-nucleotide 2'-phosphodiesterase: NCTC12898_01301.
- 2',3'-Cyclic UMP <=> 3'-UMP. 2',3'-Cyclic UMP + H2O <=> 3'-UMP (R03538, EC 3.1.4.16). Catalysed by 2',3'-cyclic-nucleotide 2'-phosphodiesterase: NCTC12898_01301.
- Carbamate <=> Carbamoyl phosphate. ATP + Carbamate <=> ADP + Carbamoyl phosphate (R01395, EC 6.3.5.5). Catalysed by carbamoyl-phosphate synthase large subunit: carB; carbamoyl-phosphate synthase small subunit: carA.
- L-Selenocysteine <=> L-Alanine + Hydrogen selenide. L-Selenocysteine + Reduced acceptor <=> Hydrogen selenide + L-Alanine + Acceptor (R03599, EC 4.4.1.16). Catalysed by cysteine desulfurase / selenocysteine lyase: csd (NCTC12898_00735).
- Glutaminyl-tRNA <=> L-Glutamyl-tRNA(Gln). Glutaminyl-tRNA + L-Glutamate + Orthophosphate + ADP <=> L-Glutamyl-tRNA(Gln) + L-Glutamine + ATP + H2O (R03905, EC 6.3.5.7). Catalysed by aspartyl-tRNA(Asn)/glutamyl-tRNA(Gln) amidotransferase subunit A: gatA (NCTC12898_00696); aspartyl-tRNA(Asn)/glutamyl-tRNA(Gln) amidotransferase subunit B: gatB (NCTC12898_00839); aspartyl-tRNA(Asn)/glutamyl-tRNA(Gln) amidotransferase subunit C: gatC (NCTC12898_00695).
- 2',3'-Cyclic CMP <=> 3'-CMP. 2',3'-Cyclic CMP + H2O <=> 3'-CMP (R03929, EC 3.1.4.16). Catalysed by 2',3'-cyclic-nucleotide 2'-phosphodiesterase: NCTC12898_01301.
- 5-Hydroxyindoleacetaldehyde <=> 5-Hydroxyindoleacetate. 5-Hydroxyindoleacetaldehyde + NAD+ + H2O <=> 5-Hydroxyindoleacetate + H+ + NADH (R04903, EC 1.2.1.3). Catalysed by aldehyde dehydrogenase (NAD+): NCTC12898_00222.
- L-Selenomethionine <=> Selenomethionyl-tRNA(Met). ATP + L-Selenomethionine + tRNA(Met) <=> AMP + Diphosphate + Selenomethionyl-tRNA(Met) (R04773, EC 6.1.1.10). Catalysed by methionyl-tRNA synthetase: metG (NCTC12898_00721).
- 2',3'-Cyclic GMP <=> Guanosine 3'-phosphate. 2',3'-Cyclic GMP + H2O <=> Guanosine 3'-phosphate (R05135, EC 3.1.4.16). Catalysed by 2',3'-cyclic-nucleotide 2'-phosphodiesterase: NCTC12898_01301.
- trans-3-Chloroacrylic acid <=> trans-3-Chloroallyl aldehyde. trans-3-Chloroallyl aldehyde + H2O <=> trans-3-Chloroacrylic acid + 2 H+ (R05237, EC 1.2.1.3). Catalysed by aldehyde dehydrogenase (NAD+): NCTC12898_00222.
- cis-3-Chloroacrylic acid <=> cis-3-Chloroallyl aldehyde. cis-3-Chloroallyl aldehyde + H2O <=> cis-3-Chloroacrylic acid + 2 H+ (R05238, EC 1.2.1.3). Catalysed by aldehyde dehydrogenase (NAD+): NCTC12898_00222.
- Chloroacetic acid <=> Chloroacetaldehyde. Chloroacetaldehyde + NAD+ + H2O <=> Chloroacetic acid + NADH + H+ (R05286, EC 1.2.1.3). Catalysed by aldehyde dehydrogenase (NAD+): NCTC12898_00222.
- (S)-2-Aminobutanoate <=> 2-Oxobutanoate. (S)-2-Aminobutanoate + 2-Oxoglutarate <=> 2-Oxobutanoate + L-Glutamate (R10991, EC 2.6.1.42). Catalysed by branched-chain amino acid aminotransferase: ilvE.
- (S)-2-Aminobutanoate <=> gamma-L-Glutamyl-L-2-aminobutyrate. ATP + L-Glutamate + (S)-2-Aminobutanoate <=> ADP + Orthophosphate + gamma-L-Glutamyl-L-2-aminobutyrate (R10993, EC 6.3.2.2). Catalysed by glutamate---cysteine ligase: gshA.
- gamma-L-Glutamyl-L-2-aminobutyrate <=> Ophthalmate. ATP + gamma-L-Glutamyl-L-2-aminobutyrate + Glycine <=> ADP + Orthophosphate + Ophthalmate (R10994, EC 6.3.2.3). Catalysed by glutathione synthase: gshB.
- H. pylori KDO2-lipid IVA <=> Stearoyl-KDO2-lipid IVA. Octadecanoyl-[acyl-carrier protein] + H. pylori KDO2-lipid IVA <=> Stearoyl-KDO2-lipid IVA + Acyl-carrier protein (R12193, EC 2.3.1.-). Catalysed by Kdo2-lipid IVA lauroyltransferase/acyltransferase: htrB.
- Acyl-[acyl-carrier protein] <=> Acyl phosphate. Acyl-[acyl-carrier protein] + Orthophosphate <=> Acyl phosphate + Acyl-carrier protein (R12240, EC 2.3.1.274). Catalysed by phosphate acyltransferase: plsX (NCTC12898_00654).
- Acyl-[acyl-carrier protein] + Malonyl-[acyl-carrier protein] <=> 3-Oxoacyl-[acyl-carrier protein] + CO2 + Acyl-carrier protein (R02768, EC 2.3.1.179, 2.3.1.41). Catalysed by 3-oxoacyl-[acyl-carrier-protein] synthase I: fabB; 3-oxoacyl-[acyl-carrier-protein] synthase II: fabF_1, fabF_2, fabF_3.

Other genes on the map
- petA (NCTC12898_00389): Ubiquinol-cytochrome c reductase iron-sulfur subunit [K00411; EC 7.1.1.8]
- fbcH_1 (NCTC12898_00390): Cytochrome b/c1 [K00412]
- fbcH_2 (NCTC12898_00391): Cytochrome b/c1 [K00413]
- atpB (NCTC12898_00264): F-ATPase subunit 6 [K02108]
- atpF_1 (NCTC12898_00266): F-type ATPase subunit b [K02109]
- atpF_2 (NCTC12898_00267): F-type ATPase subunit b [K02109]
- atpE (NCTC12898_00265): Lipid-binding protein [K02110]
- atpA (NCTC12898_01471): ATP synthase subunit alpha [K02111; EC 7.1.2.2, 7.2.2.1]
- atpD (NCTC12898_01469): ATP synthase subunit beta [K02112; EC 7.1.2.2, 7.2.2.1]
- atpH (NCTC12898_01472): F-type ATPase subunit delta [K02113]
- atpC (NCTC12898_01468): F-ATPase epsilon subunit [K02114]
- atpG (NCTC12898_01470): F-ATPase gamma subunit [K02115]
- cyoC (NCTC12898_00007): Cytochrome o ubiquinol oxidase subunit 3 [K02299]
- cyoD (NCTC12898_00008): Cytochrome o ubiquinol oxidase protein CyoD [K02300]
- penA (NCTC12898_01036): Penicillin-binding protein 2 [K03587; EC 3.4.16.4]
- pbpD (NCTC12898_00369): Penicillin-binding protein 4 precursor [K05366; EC 2.4.99.28, 3.4.16.4]
- mrcA (NCTC12898_00745): Penicillin-binding protein 1A [K05366; EC 2.4.99.28, 3.4.16.4]
- dacA (NCTC12898_00718): D-alanyl-D-alanine carboxypeptidase dacA precursor [K07258; EC 3.4.16.4]
- dacD_1 (NCTC12898_00816): D-alanyl-D-alanine carboxypeptidase dacD precursor [K07258; EC 3.4.16.4]
- NCTC12898_00128: Cytochrome c2 precursor [K08738]

Modules complete in this genome
- Shikimate pathway, phosphoenolpyruvate + erythrose-4P => chorismate (M00022)
- Ornithine biosynthesis, glutamate => ornithine (M00028)
- De novo purine biosynthesis, PRPP + glutamine => IMP (M00048)
- Adenine ribonucleotide biosynthesis, IMP => ADP,ATP (M00049)
- Guanine ribonucleotide biosynthesis, IMP => GDP,GTP (M00050)
- Pyrimidine ribonucleotide biosynthesis, UMP => UDP/UTP,CDP/CTP (M00052)
- Deoxyribonucleotide biosynthesis, ADP/GDP/CDP/UDP => dATP/dGTP/dCTP/dUTP (M00053)
- C1-unit interconversion, prokaryotes (M00140)
- NADH:quinone oxidoreductase, prokaryotes (M00144)
- Succinate dehydrogenase, prokaryotes (M00149)
- Citrate cycle, first carbon oxidation, oxaloacetate => 2-oxoglutarate (M00010)
- Citrate cycle, second carbon oxidation, 2-oxoglutarate => oxaloacetate (M00011)
- Glycolysis, core module involving three-carbon compounds (M00002)
- PRPP biosynthesis, ribose-5P => PRPP (M00005)
- Glutathione biosynthesis, glutamate => glutathione (M00118)
- Pentose phosphate pathway, non-oxidative phase, fructose-6P => ribose-5P (M00007)
- Entner-Doudoroff pathway, glucose-6P => glyceraldehyde-3P + pyruvate (M00008)
- Citrate cycle (TCA cycle, Krebs cycle) (M00009)
- Proline biosynthesis, glutamate => proline (M00015)
- Lysine biosynthesis, succinyl-DAP pathway, aspartate => lysine (M00016)
- Threonine biosynthesis, aspartate => homoserine => threonine (M00018)
- Coenzyme A biosynthesis, pantothenate => CoA (M00120)
- Cytochrome bc1 complex respiratory unit (M00151)
- Glycine cleavage system (M00621)
- Cytochrome o ubiquinol oxidase (M00417)
- F-type ATPase, prokaryotes and chloroplasts (M00157)
- Fatty acid biosynthesis, initiation (M00082)
- Fatty acid biosynthesis, elongation (M00083)
- Pyruvate oxidation, pyruvate => acetyl-CoA (M00307)
- Phosphatidylethanolamine (PE) biosynthesis, PA => PS => PE (M00093)
- CAM (Crassulacean acid metabolism), light (M00169)
- Lipoic acid biosynthesis, plants and bacteria, octanoyl-ACP => dihydrolipoyl-E2/H (M00881)
- Pyrimidine deoxyribonucleotide biosynthesis, UDP => dTTP (M00938)
- UDP-GlcNAc biosynthesis, prokaryotes, Fru-6P => UDP-GlcNAc (M00909)
- UDP-MurNAc biosynthesis, Fru-6P => UDP-MurNAc (M00995)

Related pathways
- Glycolysis / Gluconeogenesis; Citrate cycle (TCA cycle); Pentose phosphate pathway; Pentose and glucuronate interconversions; Fructose and mannose metabolism; Galactose metabolism; Fatty acid biosynthesis; Ubiquinone and other terpenoid-quinone biosynthesis; Oxidative phosphorylation; Arginine biosynthesis; Purine metabolism; Pyrimidine metabolism; Alanine, aspartate and glutamate metabolism; Glycine, serine and threonine metabolism; Monobactam biosynthesis; Cysteine and methionine metabolism; Valine, leucine and isoleucine degradation; Valine, leucine and isoleucine biosynthesis; Lysine biosynthesis; Lysine degradation; Arginine and proline metabolism; Carbapenem biosynthesis; Histidine metabolism; Tryptophan metabolism; Phenylalanine, tyrosine and tryptophan biosynthesis; Novobiocin biosynthesis; beta-Alanine metabolism; Selenocompound metabolism; Cyanoamino acid metabolism; D-Amino acid metabolism; Glutathione metabolism; Starch and sucrose metabolism; Amino sugar and nucleotide sugar metabolism; Streptomycin biosynthesis; Lipopolysaccharide biosynthesis; O-Antigen nucleotide sugar biosynthesis; Peptidoglycan biosynthesis; Teichoic acid biosynthesis; Glycerolipid metabolism; Inositol phosphate metabolism; Glycerophospholipid metabolism; Pyruvate metabolism; Chloroalkane and chloroalkene degradation; Glyoxylate and dicarboxylate metabolism; Propanoate metabolism; Butanoate metabolism; C5-Branched dibasic acid metabolism; One carbon pool by folate; Methane metabolism; Carbon fixation by Calvin cycle; Other carbon fixation pathways; Thiamine metabolism; Riboflavin metabolism; Vitamin B6 metabolism; Nicotinate and nicotinamide metabolism; Pantothenate and CoA biosynthesis; Biotin metabolism; Lipoic acid metabolism; Folate biosynthesis; Porphyrin metabolism; Terpenoid backbone biosynthesis; Carotenoid biosynthesis; Nitrogen metabolism; Biosynthesis of various plant secondary metabolites
